oleate beta-oxidation (reductase-dependent, yeast) in an organism or community that the file does not name
Subsystem of metaCycRxns (SysBioChalmers/RAVEN), a genome-scale metabolic model of an organism or community that the file does not name. It holds 3 reactions.

1. RXN-14714, EC 5.3.3.21
   (3E,5Z)-tetradeca-3,5-dienoyl-CoA <=> (2E,4E)-tetradeca-2,4-dienoyl-CoA
   Evidence: PMID 19830908

2. 2-trans,4-trans-tetradecadienoyl-CoA reductase (RXN-14715), EC 1.3.1.34
   (2E,4E)-tetradeca-2,4-dienoyl-CoA + NADPH + H+ => (3E)-tetradec-3-enoyl-CoA + NADP
   Evidence: PMID 19830908

3. RXN-14716, EC 5.3.3.8
   (3E)-tetradec-3-enoyl-CoA <=> (2E)-Tetradecenoyl-CoA
   Evidence: PMID 19830908